Pathway: Metabolic pathways - Mycolicibacterium boenickei (part 3 of 9)
KEGG pathway mbok01100
Organism: Mycolicibacterium boenickei (Prokaryotes > Bacteria > Actinomycetota > Mycolicibacterium)
Genes are placed on KEGG's reference pathway by orthology. The organism may not use every step.

[Adenine ribonucleotide degradation, AMP => Urate (module M00958, complete in this genome)]
(6) Hypoxanthine <=> Xanthine. Hypoxanthine + NAD+ + H2O <=> Xanthine + NADH + H+ (R01768, EC 1.17.1.4). Catalysed by xanthine dehydrogenase YagR molybdenum-binding subunit: MBOE_35620; xanthine dehydrogenase YagS FAD-binding subunit: MBOE_35600; xanthine dehydrogenase YagT iron-sulfur-binding subunit: MBOE_35610.
(7) Xanthine <=> Urate. Reaction R02103 (MBOE_35620, MBOE_35600, MBOE_35610), as in step 1 of module M00546.

[Ornithine-ammonia cycle (module M00978, complete in this genome)]
(1) Ammonia <=> L-Glutamine. ATP + L-Glutamate + Ammonia <=> ADP + Orthophosphate + L-Glutamine (R00253, EC 6.3.1.2). Catalysed by glutamine synthetase: glnT (MBOE_07620), glnA3 (MBOE_15390), glnA_1 (MBOE_36320), glnA_2 (MBOE_36390), glnA_3 (MBOE_41140), MBOE_41220, MBOE_49720, MBOE_60580.
(2) L-Glutamine <=> Carbamoyl phosphate. 2 ATP + L-Glutamine + HCO3- + H2O <=> 2 ADP + Orthophosphate + L-Glutamate + Carbamoyl phosphate (R00575, EC 6.3.5.5). Catalysed by carbamoyl-phosphate synthase large subunit: carB (MBOE_45950); carbamoyl-phosphate synthase small subunit: carA (MBOE_45960).
(3) Carbamoyl phosphate <=> L-Citrulline. Carbamoyl phosphate + L-Ornithine <=> Orthophosphate + L-Citrulline (R01398, EC 2.1.3.3). Catalysed by ornithine carbamoyltransferase: argF (MBOE_39280).
(4) L-Citrulline <=> N-(L-Arginino)succinate. ATP + L-Citrulline + L-Aspartate <=> AMP + Diphosphate + N-(L-Arginino)succinate (R01954, EC 6.3.4.5). Catalysed by argininosuccinate synthase: argG (MBOE_39300).
(5) N-(L-Arginino)succinate <=> L-Arginine. N-(L-Arginino)succinate <=> Fumarate + L-Arginine (R01086, EC 4.3.2.1). Catalysed by argininosuccinate lyase: argH (MBOE_39310).
(6) L-Arginine <=> CO2 + Ammonia. L-Arginine + 2 H2O <=> L-Ornithine + CO2 + 2 Ammonia (R13308, EC 3.5.3.27). Catalysed by arginine dihydrolase: MBOE_62410.

[Mycolic acid biosynthesis, meromycolic acid + alpha-carboxyacyl-CoA + trehalose => TMM => TDM/mAGP/GMM (module M00887, complete in this genome)]
(1) Very-long-chain acyl-CoA <=> Very-long-chain alpha-carboxyacyl-CoA. ATP + Very-long-chain acyl-CoA + HCO3- <=> ADP + Orthophosphate + Very-long-chain alpha-carboxyacyl-CoA (R13256, EC 6.4.1.-). Catalysed by acetyl-CoA/propionyl-CoA/long-chain acyl-CoA carboxylase, biotin carboxylase, biotin carboxyl carrier protein: MBOE_56280; long-chain acyl-CoA carboxylase carboxyl transferase subunit: MBOE_09110; propionyl-CoA/long-chain acyl-CoA carboxylase carboxyl transferase subunit: MBOE_56200; acyl-CoA carboxylase epsilon subunit: MBOE_56210.
(2) New starting compound: Meromycolic acid <=> Meromycoloyl-[acp Pks13]. ATP + Meromycolic acid + Acyl-carrier protein <=> AMP + Diphosphate + Meromycoloyl-[acp Pks13] (R13274, EC 6.2.1.-). Catalysed by fatty acyl-AMP ligase FadD32: MBOE_09130.
(3) Meromycoloyl-[acp Pks13] + Very-long-chain alpha-carboxyacyl-CoA + alpha,alpha-Trehalose <=> Trehalose mycolic-beta-ketoester. Meromycoloyl-[acp] + Very-long-chain alpha-carboxyacyl-CoA + alpha,alpha-Trehalose <=> Trehalose mycolic-beta-ketoester + CoA + CO2 + Acyl-carrier protein (R13275). Catalysed by polyketide synthase 13: MBOE_09120.
(4) Trehalose mycolic-beta-ketoester <=> Trehalose monomycolate. Trehalose monomycolate + NADP+ <=> Trehalose mycolic-beta-ketoester + NADPH + H+ (R13276). Catalysed by mycolic acid reductase: MBOE_32500.
(5) Trehalose monomycolate <=> Trehalose dimycolate. 2 Trehalose monomycolate <=> alpha,alpha-Trehalose + Trehalose dimycolate (R13277, EC 2.3.1.122). Catalysed by diacylglycerol O-acyltransferase / trehalose O-mycolyltransferase / mycolyltransferase Ag85: fbpC_1 (MBOE_01700), MBOE_09170, MBOE_09180, MBOE_10840, MBOE_40980, fbpB (MBOE_54200).
(6) From the product of step 4: Trehalose monomycolate <=> mAGP. Trehalose monomycolate + AGP <=> alpha,alpha-Trehalose + mAGP (R13278, EC 2.3.1.-). Catalysed by diacylglycerol O-acyltransferase / trehalose O-mycolyltransferase / mycolyltransferase Ag85: fbpC_1, MBOE_09170, MBOE_09180, MBOE_10840, MBOE_40980, fbpB.
(7) From the product of step 4: Trehalose monomycolate + D-Glucose <=> Glucose monomycolate. Trehalose monomycolate + D-Glucose <=> alpha,alpha-Trehalose + Glucose monomycolate (R13280, EC 2.3.1.-). Catalysed by diacylglycerol O-acyltransferase / trehalose O-mycolyltransferase / mycolyltransferase Ag85: fbpC_1, MBOE_09170, MBOE_09180, MBOE_10840, MBOE_40980, fbpB.

[Ornithine biosynthesis, glutamate => ornithine (module M00028, complete in this genome)]
(1) L-Glutamate <=> N-Acetyl-L-glutamate. Acetyl-CoA + L-Glutamate <=> CoA + N-Acetyl-L-glutamate (R00259, EC 2.3.1.1). Catalysed by amino-acid N-acetyltransferase: MBOE_48810; glutamate N-acetyltransferase / amino-acid N-acetyltransferase: argJ (MBOE_39250); N-acetylglutamate synthase: MBOE_03480.
(2) N-Acetyl-L-glutamate <=> N-Acetyl-L-glutamate 5-phosphate. ATP + N-Acetyl-L-glutamate <=> ADP + N-Acetyl-L-glutamate 5-phosphate (R02649, EC 2.7.2.8). Catalysed by acetylglutamate kinase: argB (MBOE_39260).
(3) N-Acetyl-L-glutamate 5-phosphate <=> N-Acetyl-L-glutamate 5-semialdehyde. N-Acetyl-L-glutamate 5-semialdehyde + Orthophosphate + NADP+ <=> N-Acetyl-L-glutamate 5-phosphate + NADPH + H+ (R03443, EC 1.2.1.38). Catalysed by N-acetyl-gamma-glutamyl-phosphate reductase: argC (MBOE_39240).
(4) N-Acetyl-L-glutamate 5-semialdehyde <=> N-Acetylornithine. N-Acetylornithine + 2-Oxoglutarate <=> N-Acetyl-L-glutamate 5-semialdehyde + L-Glutamate (R02283, EC 2.6.1.11). Catalysed by acetylornithine/N-succinyldiaminopimelate aminotransferase: argD.
(5) N-Acetylornithine <=> L-Ornithine. N-Acetylornithine + L-Glutamate <=> L-Ornithine + N-Acetyl-L-glutamate (R02282, EC 2.3.1.35). Catalysed by glutamate N-acetyltransferase / amino-acid N-acetyltransferase: argJ.

[Guanine ribonucleotide biosynthesis, IMP => GDP,GTP (module M00050, complete in this genome)]
(1) IMP <=> Xanthosine 5'-phosphate. IMP + NAD+ + H2O <=> Xanthosine 5'-phosphate + NADH + H+ (R01130, EC 1.1.1.205). Catalysed by IMP dehydrogenase: MBOE_60010, guaB (MBOE_60020).
(2) Xanthosine 5'-phosphate <=> GMP. ATP + Xanthosine 5'-phosphate + Ammonia <=> AMP + Diphosphate + GMP (R01230, EC 6.3.5.2). Catalysed by GMP synthase (glutamine-hydrolysing): guaA (MBOE_59870). Alternatively: ATP + Xanthosine 5'-phosphate + L-Glutamine + H2O <=> AMP + Diphosphate + GMP + L-Glutamate (R01231, EC 6.3.5.2). Catalysed by GMP synthase (glutamine-hydrolysing): guaA.
(3) GMP <=> GDP. ATP + GMP <=> ADP + GDP (R00332, EC 2.7.4.8). Catalysed by guanylate kinase: gmk (MBOE_45910).
(4) GDP <=> GTP. ATP + GDP <=> ADP + GTP (R00330, EC 2.7.4.6). Catalysed by nucleoside-diphosphate kinase: ndk.

[Pyrimidine ribonucleotide biosynthesis, UMP => UDP/UTP,CDP/CTP (module M00052, complete in this genome)]
(1) UMP <=> UDP. ATP + UMP <=> ADP + UDP (R00158, EC 2.7.4.22). Catalysed by uridylate kinase: pyrH (MBOE_50300).
(2) UDP <=> UTP. ATP + UDP <=> ADP + UTP (R00156, EC 2.7.4.6). Catalysed by nucleoside-diphosphate kinase: ndk.
(3) UTP <=> CTP. ATP + UTP + Ammonia <=> ADP + Orthophosphate + CTP (R00571, EC 6.3.4.2). Catalysed by CTP synthase: pyrG (MBOE_39520). Alternatively: ATP + UTP + L-Glutamine + H2O <=> ADP + Orthophosphate + CTP + L-Glutamate (R00573, EC 6.3.4.2). Catalysed by CTP synthase: pyrG.
(4) CTP <=> CDP. ATP + CDP <=> ADP + CTP (R00570, EC 2.7.4.6). Catalysed by nucleoside-diphosphate kinase: ndk.

[Ectoine biosynthesis, aspartate => ectoine (module M00033, complete in this genome)]
(1) L-Aspartate <=> 4-Phospho-L-aspartate. Reaction R00480 (ask), as in step 1 of module M00016.
(2) 4-Phospho-L-aspartate <=> L-Aspartate 4-semialdehyde. Reaction R02291 (asd), as in step 2 of module M00016.
(3) L-Aspartate 4-semialdehyde <=> L-2,4-Diaminobutanoate. L-Glutamate + L-Aspartate 4-semialdehyde <=> 2-Oxoglutarate + L-2,4-Diaminobutanoate (R06977, EC 2.6.1.76). Catalysed by diaminobutyrate-2-oxoglutarate transaminase: ectB (MBOE_38030).
(4) L-2,4-Diaminobutanoate <=> N(gamma)-Acetyldiaminobutyrate. L-2,4-Diaminobutanoate + Acetyl-CoA <=> N(gamma)-Acetyldiaminobutyrate + CoA (R06978, EC 2.3.1.178). Catalysed by L-2,4-diaminobutyric acid acetyltransferase: ectA (MBOE_38020).
(5) N(gamma)-Acetyldiaminobutyrate <=> Ectoine. N(gamma)-Acetyldiaminobutyrate <=> H2O + Ectoine (R06979, EC 4.2.1.108). Catalysed by L-ectoine synthase: ectC (MBOE_38040).

[NAD biosynthesis, aspartate => quinolinate => NAD (module M00115, complete in this genome)]
(1) L-Aspartate <=> Iminoaspartate. L-Aspartate + Oxygen <=> Iminoaspartate + Hydrogen peroxide (R00481, EC 1.4.3.16). Catalysed by L-aspartate oxidase: nadB (MBOE_44300).
(2) Iminoaspartate <=> Quinolinate. Quinolinate + 2 H2O + Orthophosphate <=> Iminoaspartate + Glycerone phosphate (R04292, EC 2.5.1.72). Catalysed by quinolinate synthase: nadA (MBOE_44310).
(3) Quinolinate <=> Nicotinate D-ribonucleotide. Nicotinate D-ribonucleotide + Diphosphate + CO2 <=> Quinolinate + 5-Phospho-alpha-D-ribose 1-diphosphate (R03348, EC 2.4.2.19). Catalysed by nicotinate-nucleotide pyrophosphorylase (carboxylating): nadC (MBOE_44290).
(4) Nicotinate D-ribonucleotide <=> Deamino-NAD+. ATP + Nicotinate D-ribonucleotide <=> Diphosphate + Deamino-NAD+ (R03005, EC 2.7.7.1, 2.7.7.18). Catalysed by nicotinate-nucleotide adenylyltransferase: nadD (MBOE_34020); HTH-type transcriptional regulator, transcriptional repressor of NAD biosynthesis genes: nadR (MBOE_00400).
(5) Deamino-NAD+ <=> NAD+. ATP + Deamino-NAD+ + L-Glutamine + H2O <=> AMP + Diphosphate + NAD+ + L-Glutamate (R00257, EC 6.3.5.1). Catalysed by NAD+ synthase (glutamine-hydrolysing): nadE (MBOE_33950).

[Pantothenate biosynthesis, valine/L-aspartate => pantothenate (module M00119, complete in this genome)]
(1) L-Valine <=> 3-Methyl-2-oxobutanoic acid. Reaction R01214 (ilvE), as in step 5 of module M00019.
(2) 3-Methyl-2-oxobutanoic acid <=> 2-Dehydropantoate. 5,10-Methylenetetrahydrofolate + 3-Methyl-2-oxobutanoic acid + H2O <=> Tetrahydrofolate + 2-Dehydropantoate (R01226, EC 2.1.2.11). Catalysed by 3-methyl-2-oxobutanoate hydroxymethyltransferase: panB (MBOE_36280).
(3) 2-Dehydropantoate <=> (R)-Pantoate. (R)-Pantoate + NADP+ <=> 2-Dehydropantoate + NADPH + H+ (R02472, EC 1.1.1.169). Catalysed by 2-dehydropantoate 2-reductase: MBOE_46580.
(4) New starting compound: L-Aspartate <=> beta-Alanine. L-Aspartate <=> beta-Alanine + CO2 (R00489, EC 4.1.1.11, 4.1.1.15). Catalysed by aspartate 1-decarboxylase: panD (MBOE_05580); glutamate decarboxylase: MBOE_60340.
(5) (R)-Pantoate + beta-Alanine <=> Pantothenate. ATP + (R)-Pantoate + beta-Alanine <=> AMP + Diphosphate + Pantothenate (R02473, EC 6.3.2.1). Catalysed by pantoate--beta-alanine ligase: panC (MBOE_05590).

[Coenzyme A biosynthesis, pantothenate => CoA (module M00120, complete in this genome)]
(1) Pantothenate <=> D-4'-Phosphopantothenate. ATP + Pantothenate <=> ADP + D-4'-Phosphopantothenate (R03018, EC 2.7.1.33). Catalysed by type I pantothenate kinase: coaA (MBOE_27010); type III pantothenate kinase: coaX (MBOE_05570).
(2) D-4'-Phosphopantothenate <=> (R)-4'-Phosphopantothenoyl-L-cysteine. CTP + D-4'-Phosphopantothenate + L-Cysteine <=> CMP + Diphosphate + (R)-4'-Phosphopantothenoyl-L-cysteine (R04231, EC 6.3.2.5). Catalysed by phosphopantothenoylcysteine decarboxylase / phosphopantothenate---cysteine ligase: coaBC (MBOE_45890).
(3) (R)-4'-Phosphopantothenoyl-L-cysteine <=> Pantetheine 4'-phosphate. (R)-4'-Phosphopantothenoyl-L-cysteine <=> Pantetheine 4'-phosphate + CO2 (R03269, EC 4.1.1.36). Catalysed by phosphopantothenoylcysteine decarboxylase / phosphopantothenate---cysteine ligase: coaBC.
(4) Pantetheine 4'-phosphate <=> Dephospho-CoA. ATP + Pantetheine 4'-phosphate <=> Diphosphate + Dephospho-CoA (R03035, EC 2.7.7.3). Catalysed by pantetheine-phosphate adenylyltransferase: coaD (MBOE_51270).
(5) Dephospho-CoA <=> CoA. ATP + Dephospho-CoA <=> ADP + CoA (R00130, EC 2.7.1.24). Catalysed by dephospho-CoA kinase: coaE (MBOE_38810).

[Biotin biosynthesis, pimeloyl-ACP/CoA => biotin (module M00123, complete in this genome)]
(1) Pimeloyl-[acyl-carrier protein] <=> 8-Amino-7-oxononanoate. Pimeloyl-[acyl-carrier protein] + L-Alanine <=> 8-Amino-7-oxononanoate + Acyl-carrier protein + CO2 (R10124, EC 2.3.1.47). Catalysed by 8-amino-7-oxononanoate synthase: bioF (MBOE_44420).
(2) New starting compound: Pimeloyl-CoA <=> 8-Amino-7-oxononanoate. Pimeloyl-CoA + L-Alanine <=> 8-Amino-7-oxononanoate + CoA + CO2 (R03210, EC 2.3.1.47). Catalysed by 8-amino-7-oxononanoate synthase: bioF.
(3) 8-Amino-7-oxononanoate <=> 7,8-Diaminononanoate. S-Adenosyl-L-methionine + 8-Amino-7-oxononanoate <=> S-Adenosyl-4-methylthio-2-oxobutanoate + 7,8-Diaminononanoate (R03231, EC 2.6.1.62). Catalysed by adenosylmethionine---8-amino-7-oxononanoate aminotransferase: bioA (MBOE_44430).
(4) 7,8-Diaminononanoate <=> Dethiobiotin. ATP + 7,8-Diaminononanoate + CO2 <=> ADP + Orthophosphate + Dethiobiotin (R03182, EC 6.3.3.3). Catalysed by dethiobiotin synthetase: bioD (MBOE_44410).
(5) Dethiobiotin <=> Biotin. Dethiobiotin + Sulfur donor + 2 S-Adenosyl-L-methionine + 2 e- + 2 H+ <=> Biotin + 2 L-Methionine + 2 5'-Deoxyadenosine (R01078, EC 2.8.1.6). Catalysed by biotin synthase: bioB (MBOE_44380).

[Assimilatory sulfate reduction, sulfate => H2S (module M00176, complete in this genome)]
(1) Sulfate <=> Adenylyl sulfate. ATP + Sulfate <=> Diphosphate + Adenylyl sulfate (R00529, EC 2.7.7.4). Catalysed by bifunctional enzyme CysN/CysC: MBOE_17590, cysNC (MBOE_29830); sulfate adenylyltransferase subunit 2: MBOE_17600, cysD (MBOE_29820).
(2) Adenylyl sulfate <=> 3'-Phosphoadenylyl sulfate. ATP + Adenylyl sulfate <=> ADP + 3'-Phosphoadenylyl sulfate (R00509, EC 2.7.1.25). Catalysed by bifunctional enzyme CysN/CysC: MBOE_17590, cysNC.
(3) 3'-Phosphoadenylyl sulfate <=> Sulfite. Thioredoxin + 3'-Phosphoadenylyl sulfate <=> Thioredoxin disulfide + Sulfite + Adenosine 3',5'-bisphosphate (R02021, EC 1.8.4.8). Catalysed by phosphoadenosine phosphosulfate reductase: cysH (MBOE_34540).
(4) Sulfite <=> Hydrogen sulfide. Hydrogen sulfide + 3 NADP+ + 3 H2O <=> Sulfite + 3 NADPH + 3 H+ (R00858, EC 1.8.1.2). Catalysed by sulfite reductase (NADPH) flavoprotein alpha-component: MBOE_37240, MBOE_51090. Alternatively: Hydrogen sulfide + 6 Oxidized ferredoxin + 3 H2O <=> Sulfite + 6 Reduced ferredoxin + 6 H+ (R00859, EC 1.8.7.1). Catalysed by sulfite reductase (ferredoxin): MBOE_34550.

[Fatty acid biosynthesis, initiation (module M00082, complete in this genome)]
(1) Acetyl-CoA <=> Malonyl-CoA. ATP + Acetyl-CoA + HCO3- <=> ADP + Orthophosphate + Malonyl-CoA (R00742, EC 6.4.1.2). Catalysed by acetyl-CoA carboxylase biotin carboxyl carrier protein: MBOE_55410; acetyl-CoA/propionyl-CoA/long-chain acyl-CoA carboxylase, biotin carboxylase, biotin carboxyl carrier protein: MBOE_56280; acetyl-CoA/propionyl-CoA carboxylase carboxyl transferase subunit: MBOE_35980.
(2) Malonyl-CoA <=> Malonyl-[acyl-carrier protein]. Malonyl-CoA + Acyl-carrier protein <=> CoA + Malonyl-[acyl-carrier protein] (R01626, EC 2.3.1.39, 2.3.1.-). Catalysed by [acyl-carrier-protein] S-malonyltransferase: fabD (MBOE_36020), MBOE_62770; fatty acid synthase, bacteria type: MBOE_32350.
(3) From the substrate of step 1: Acetyl-CoA <=> Acetyl-[acyl-carrier protein]. Acetyl-CoA + Acyl-carrier protein <=> CoA + Acetyl-[acyl-carrier protein] (R01624, EC 2.3.1.-). Catalysed by fatty acid synthase, bacteria type: MBOE_32350.
(4) Acetyl-[acyl-carrier protein] + Malonyl-[acyl-carrier protein] <=> Acetoacetyl-[acp]. Reaction R04355 (MBOE_32350), as in step 1 of module M00083.
- Alternative to steps 3-4: Acetyl-CoA + Malonyl-[acyl-carrier protein] <=> Acetoacetyl-[acp]. Acetyl-CoA + Malonyl-[acyl-carrier protein] <=> Acetoacetyl-[acp] + CoA + CO2 (R10707, EC 2.3.1.180). Catalysed by 3-oxoacyl-[acyl-carrier-protein] synthase III: MBOE_04030, MBOE_07040, MBOE_61530.

[Ergothioneine biosynthesis, bacteria, histidine => ergothioneine (module M01062, complete in this genome)]
(1) L-Glutamate + L-Cysteine <=> gamma-L-Glutamyl-L-cysteine. ATP + L-Glutamate + L-Cysteine <=> ADP + Orthophosphate + gamma-L-Glutamyl-L-cysteine (R00894, EC 6.3.2.2). Catalysed by glutamate---cysteine ligase: egtA (MBOE_07360); glutamate---cysteine ligase / carboxylate-amine ligase: MBOE_03430, MBOE_23750.
(2) New starting compound: L-Histidine <=> Hercynine. L-Histidine + 3 S-Adenosyl-L-methionine + H+ <=> Hercynine + 3 S-Adenosyl-L-homocysteine (R01169, EC 2.1.1.44). Catalysed by L-histidine Nalpha-methyltransferase: egtD (MBOE_07330).
(3) gamma-L-Glutamyl-L-cysteine + Hercynine <=> gamma-L-Glutamyl-S-(hercyn-2-yl)-L-cysteine S-oxide. Hercynine + gamma-L-Glutamyl-L-cysteine + Oxygen <=> gamma-L-Glutamyl-S-(hercyn-2-yl)-L-cysteine S-oxide + H2O (R11013, EC 1.14.99.50). Catalysed by gamma-glutamyl hercynylcysteine S-oxide synthase: egtB (MBOE_07350).
(4) gamma-L-Glutamyl-S-(hercyn-2-yl)-L-cysteine S-oxide <=> S-(Hercyn-2-yl)-L-cysteine S-oxide. gamma-L-Glutamyl-S-(hercyn-2-yl)-L-cysteine S-oxide + H2O <=> S-(Hercyn-2-yl)-L-cysteine S-oxide + L-Glutamate (R11021, EC 3.5.1.118). Catalysed by gamma-glutamyl hercynylcysteine S-oxide hydrolase: egtC (MBOE_07340).
(5) S-(Hercyn-2-yl)-L-cysteine S-oxide <=> Ergothioneine. S-(Hercyn-2-yl)-L-cysteine S-oxide + Reduced acceptor <=> Ergothioneine + Pyruvate + Ammonia + Acceptor (R11023, EC 4.4.1.36). Catalysed by hercynylcysteine S-oxide lyase: egtE (MBOE_07320).

[Galactofuranan biosynthesis, decaprenyl phosphate + UDP-GlcNAc (+ dTDP-Rha/UDP-Galf) => GL-5 (module M00888, complete in this genome)]
(1) Decaprenol phosphate + UDP-N-acetyl-D-glucosamine <=> GlcNAc-pyrophosphoryldecaprenol. UDP-N-acetyl-D-glucosamine + Decaprenol phosphate <=> UMP + GlcNAc-pyrophosphoryldecaprenol (R12075, EC 2.7.8.35). Catalysed by UDP-GlcNAc:undecaprenyl-phosphate/decaprenyl-phosphate GlcNAc-1-phosphate transferase: wecA (MBOE_30340).
(2) GlcNAc-pyrophosphoryldecaprenol + dTDP-L-rhamnose <=> Rhamnosyl-N-acetyl-glucosaminyl-decaprenyl diphosphate. dTDP-L-rhamnose + GlcNAc-pyrophosphoryldecaprenol <=> dTDP + Rhamnosyl-N-acetyl-glucosaminyl-decaprenyl diphosphate (R12077, EC 2.4.1.289). Catalysed by N-acetylglucosaminyl-diphospho-decaprenol L-rhamnosyltransferase: MBOE_56040.
(3) Rhamnosyl-N-acetyl-glucosaminyl-decaprenyl diphosphate + UDP-alpha-D-galactofuranose <=> Glycolipid 3. UDP-alpha-D-galactofuranose + Rhamnosyl-N-acetyl-glucosaminyl-decaprenyl diphosphate <=> UDP + Glycolipid 3 (R12078, EC 2.4.1.287). Catalysed by rhamnopyranosyl-N-acetylglucosaminyl-diphospho-decaprenol beta-1,3/1,4-galactofuranosyltransferase: glfT1 (MBOE_08800).
(4) Glycolipid 3 <=> Glycolipid 4. UDP-alpha-D-galactofuranose + Glycolipid 3 <=> UDP + Glycolipid 4 (R12079, EC 2.4.1.287). Catalysed by rhamnopyranosyl-N-acetylglucosaminyl-diphospho-decaprenol beta-1,3/1,4-galactofuranosyltransferase: glfT1.
(5) Glycolipid 4 <=> Glycolipid 5. UDP-alpha-D-galactofuranose + Glycolipid 4 <=> UDP + Glycolipid 5 (R12080, EC 2.4.1.288). Catalysed by galactofuranosylgalactofuranosylrhamnosyl-N-acetylglucosaminyl-diphospho-decaprenol beta-1,5/1,6-galactofuranosyltransferase: glfT2 (MBOE_09220).

[GABA (gamma-Aminobutyrate) shunt (module M00027, complete in this genome)]
(1) L-Glutamate <=> 4-Aminobutanoate. L-Glutamate <=> 4-Aminobutanoate + CO2 (R00261, EC 4.1.1.15). Catalysed by glutamate decarboxylase: MBOE_60340.
(2) 4-Aminobutanoate <=> Succinate semialdehyde. 4-Aminobutanoate + 2-Oxoglutarate <=> Succinate semialdehyde + L-Glutamate (R01648, EC 2.6.1.19). Catalysed by 4-aminobutyrate aminotransferase / (S)-3-amino-2-methylpropionate transaminase / 5-aminovalerate transaminase: gabT_1 (MBOE_17030), gabT_2 (MBOE_46960), gabT_3 (MBOE_60520).
(3) Succinate semialdehyde <=> Succinate. Succinate semialdehyde + NAD+ + H2O <=> Succinate + NADH + H+ (R00713, EC 1.2.1.16). Catalysed by succinate-semialdehyde dehydrogenase / glutarate-semialdehyde dehydrogenase: MBOE_09730, gabD2_2 (MBOE_20400), MBOE_24130, MBOE_60630. Alternatively: Succinate semialdehyde + NADP+ + H2O <=> Succinate + NADPH + H+ (R00714, EC 1.2.1.16, 1.2.1.79). Catalysed by succinate-semialdehyde dehydrogenase / glutarate-semialdehyde dehydrogenase: MBOE_09730, gabD2_2, MBOE_24130, MBOE_60630.

[Adenine ribonucleotide biosynthesis, IMP => ADP,ATP (module M00049, complete in this genome)]
(1) IMP <=> N6-(1,2-Dicarboxyethyl)-AMP. GTP + IMP + L-Aspartate <=> GDP + Orthophosphate + N6-(1,2-Dicarboxyethyl)-AMP (R01135, EC 6.3.4.4). Catalysed by adenylosuccinate synthase: purA (MBOE_19030).
(2) N6-(1,2-Dicarboxyethyl)-AMP <=> AMP. N6-(1,2-Dicarboxyethyl)-AMP <=> Fumarate + AMP (R01083, EC 4.3.2.2). Catalysed by adenylosuccinate lyase: purB.
(3) AMP <=> ADP. ATP + AMP <=> 2 ADP (R00127, EC 2.7.4.3). Catalysed by adenylate kinase: adk (MBOE_61600).
(4) ADP <=> ATP. ATP + NDP <=> ADP + Nucleoside triphosphate (R00331, EC 2.7.4.6). Catalysed by nucleoside-diphosphate kinase: ndk.

[UDP-Glc biosynthesis, Glc => UDP-Glc (module M00549, complete in this genome)]
(1) alpha-D-Glucose <=> alpha-D-Glucose 6-phosphate. Reaction R01786 (MBOE_62760), as in step 1 of module M00001. Alternatively: Reaction R02189 (MBOE_48160), as in step 1 of module M00001.
(2) alpha-D-Glucose 6-phosphate <=> D-Glucose 1-phosphate. D-Glucose 1-phosphate <=> alpha-D-Glucose 6-phosphate (R00959, EC 5.4.2.2). Catalysed by phosphoglucomutase: pgm (MBOE_53730).
(3) D-Glucose 1-phosphate <=> UDP-glucose. UTP + D-Glucose 1-phosphate <=> Diphosphate + UDP-glucose (R00289, EC 2.7.7.9). Catalysed by UTP--glucose-1-phosphate uridylyltransferase: MBOE_07470, galU (MBOE_24840).

[Glycine cleavage system (module M00621, complete in this genome)]
(1) Glycine + Lipoylprotein <=> [Protein]-S8-aminomethyldihydrolipoyllysine + CO2 (R03425, EC 1.4.4.2). Catalysed by glycine cleavage system P protein (glycine dehydrogenase): gcvP_1 (MBOE_18410), gcvP_2 (MBOE_40480).
(2) [Protein]-S8-aminomethyldihydrolipoyllysine + Tetrahydrofolate <=> Dihydrolipoylprotein + 5,10-Methylenetetrahydrofolate + Ammonia (R04125, EC 2.1.2.10). Catalysed by glycine cleavage system T protein (aminomethyltransferase): gcvT_1 (MBOE_18420), gcvT_2 (MBOE_36510).
(3) Dihydrolipoylprotein <=> Lipoylprotein. Dihydrolipoylprotein + NAD+ <=> Lipoylprotein + NADH + H+ (R03815, EC 1.8.1.4). Catalysed by dihydrolipoyl dehydrogenase: lpdA, pdhD.
(4) From the substrate of step 2: Glycine + Tetrahydrofolate <=> Ammonia + 5,10-Methylenetetrahydrofolate. Glycine + Tetrahydrofolate + NAD+ <=> 5,10-Methylenetetrahydrofolate + Ammonia + CO2 + NADH + H+ (R01221, EC 1.4.1.27). Catalysed by glycine cleavage system P protein (glycine dehydrogenase): gcvP_1, gcvP_2; dihydrolipoyl dehydrogenase: lpdA, pdhD; glycine cleavage system T protein (aminomethyltransferase): gcvT_1, gcvT_2; glycine cleavage system H protein: gcvH_1 (MBOE_18430), gcvH_2 (MBOE_40430).

[Leucine biosynthesis, 2-oxoisovalerate => 2-oxoisocaproate (module M00432, complete in this genome)]
(1) 3-Methyl-2-oxobutanoic acid + Acetyl-CoA <=> alpha-Isopropylmalate. alpha-Isopropylmalate + CoA <=> Acetyl-CoA + 3-Methyl-2-oxobutanoic acid + H2O (R01213, EC 2.3.3.13). Catalysed by 2-isopropylmalate synthase: leuA_1 (MBOE_07690), leuA_2 (MBOE_44100).
(2) alpha-Isopropylmalate => (2R,3S)-3-Isopropylmalate. alpha-Isopropylmalate <=> 2-Isopropylmaleate + H2O (R03968, EC 4.2.1.33). Catalysed by 3-isopropylmalate/(R)-2-methylmalate dehydratase large subunit: leuC (MBOE_51570); 3-isopropylmalate/(R)-2-methylmalate dehydratase small subunit: leuD (MBOE_51560). Then: (2R,3S)-3-Isopropylmalate <=> 2-Isopropylmaleate + H2O (R04001, EC 4.2.1.33). Catalysed by 3-isopropylmalate/(R)-2-methylmalate dehydratase large subunit: leuC; 3-isopropylmalate/(R)-2-methylmalate dehydratase small subunit: leuD.
(3) (2R,3S)-3-Isopropylmalate <=> 4-Methyl-2-oxopentanoate. (2R,3S)-3-Isopropylmalate + NAD+ <=> (2S)-2-Isopropyl-3-oxosuccinate + NADH + H+ (R04426, EC 1.1.1.85). Catalysed by 3-isopropylmalate dehydrogenase: MBOE_43290, leuB (MBOE_51640). Then: 4-Methyl-2-oxopentanoate + CO2 <=> (2S)-2-Isopropyl-3-oxosuccinate (R01652). Non-enzymatic.

[dTDP-L-Rha biosynthesis, Glc-1P => dTDP-L-Rha (module M00793, complete in this genome)]
(1) D-Glucose 1-phosphate <=> dTDP-glucose. dTTP + D-Glucose 1-phosphate <=> Diphosphate + dTDP-glucose (R02328, EC 2.7.7.24). Catalysed by glucose-1-phosphate thymidylyltransferase: MBOE_12520.
(2) dTDP-glucose <=> dTDP-4-oxo-6-deoxy-D-glucose. dTDP-glucose <=> dTDP-4-oxo-6-deoxy-D-glucose + H2O (R06513, EC 4.2.1.46). Catalysed by dTDP-glucose 4,6-dehydratase: rmlB (MBOE_61230).
(3) dTDP-4-oxo-6-deoxy-D-glucose <=> dTDP-4-dehydro-beta-L-rhamnose (R06514, EC 5.1.3.13). Catalysed by dTDP-4-dehydrorhamnose 3,5-epimerase: rmlC (MBOE_61240).
(4) dTDP-4-dehydro-beta-L-rhamnose <=> dTDP-L-rhamnose. dTDP-L-rhamnose + NADP+ <=> dTDP-4-dehydro-beta-L-rhamnose + NADPH + H+ (R02777, EC 1.1.1.133). Catalysed by dTDP-4-dehydrorhamnose reductase: rmlD (MBOE_56050).

[Glycogen biosynthesis, glucose-1P => glycogen/starch (module M00854, complete in this genome)]
(1) D-Glucose 1-phosphate <=> UDP-glucose. Reaction R00289 (MBOE_07470, galU), as in step 3 of module M00549.
(2) UDP-glucose <=> Amylose. UDP-glucose + Amylose <=> UDP + Amylose (R00292, EC 2.4.1.11). Catalysed by glycogen synthase: MBOE_52010.
(3) From the substrate of step 1: D-Glucose 1-phosphate <=> ADP-glucose. ATP + D-Glucose 1-phosphate <=> Diphosphate + ADP-glucose (R00948, EC 2.7.7.27). Catalysed by glucose-1-phosphate adenylyltransferase: glgC (MBOE_28710).
(4) ADP-glucose <=> Amylose. Reaction R02421. No gene is listed for this step.
(5) Amylose <=> Starch (R02110, EC 2.4.1.18). Catalysed by 1,4-alpha-glucan branching enzyme: glgB (MBOE_30570); 1,4-alpha-glucan branching enzyme: MBOE_52000.

[Lipoic acid biosynthesis, plants and bacteria, octanoyl-ACP => dihydrolipoyl-E2/H (module M00881, complete in this genome)]
(1) Octanoyl-[acp] <=> [Lipoyl-carrier protein E2]-N6-octanoyl-L-lysine. Octanoyl-[acp] + Lipoyl-carrier protein E2 <=> [Lipoyl-carrier protein E2]-N6-octanoyl-L-lysine + Acyl-carrier protein (R12427, EC 2.3.1.181). Catalysed by lipoyl(octanoyl) transferase: lipB (MBOE_36430).
(2) [Lipoyl-carrier protein E2]-N6-octanoyl-L-lysine <=> Enzyme N6-(dihydrolipoyl)lysine. [Lipoyl-carrier protein E2]-N6-octanoyl-L-lysine + [Fe-S] cluster scaffold protein carrying a [4Fe-4S]2+ cluster + 2 S-Adenosyl-L-methionine + 2 Reduced [2Fe-2S] ferredoxin + 8 H+ <=> Enzyme N6-(dihydrolipoyl)lysine + [Fe-S] cluster scaffold protein + 2 Hydrogen sulfide + 4 Fe2+ + 2 L-Methionine + 2 5'-Deoxyadenosine + 2 Oxidized [2Fe-2S] ferredoxin (R12423, EC 2.8.1.8). Catalysed by lipoyl synthase: lipA_1 (MBOE_18460), lipA_2 (MBOE_36420).
(3) From the substrate of step 1: Octanoyl-[acp] <=> [Glycine cleavage system H]-N6-octanoyl-L-lysine. Octanoyl-[acp] + Glycine cleavage system H <=> [Glycine cleavage system H]-N6-octanoyl-L-lysine + Acyl-carrier protein (R12428, EC 2.3.1.181). Catalysed by lipoyl(octanoyl) transferase: lipB.
(4) [Glycine cleavage system H]-N6-octanoyl-L-lysine <=> Dihydrolipoylprotein. [Glycine cleavage system H]-N6-octanoyl-L-lysine + [Fe-S] cluster scaffold protein carrying a [4Fe-4S]2+ cluster + 2 S-Adenosyl-L-methionine + 2 Reduced [2Fe-2S] ferredoxin + 8 H+ <=> Dihydrolipoylprotein + [Fe-S] cluster scaffold protein + 2 Hydrogen sulfide + 4 Fe2+ + 2 L-Methionine + 2 5'-Deoxyadenosine + 2 Oxidized [2Fe-2S] ferredoxin (R12424, EC 2.8.1.8). Catalysed by lipoyl synthase: lipA_1, lipA_2.

[Proline metabolism (module M00972, complete in this genome)]
(1) L-Ornithine <=> L-Glutamate 5-semialdehyde. L-Ornithine + 2-Oxoglutarate <=> L-Glutamate 5-semialdehyde + L-Glutamate (R00667, EC 2.6.1.13). Catalysed by ornithine--oxo-acid transaminase: rocD (MBOE_62420).
(2) L-Glutamate 5-semialdehyde <=> (S)-1-Pyrroline-5-carboxylate. L-Glutamate 5-semialdehyde <=> (S)-1-Pyrroline-5-carboxylate + H2O (R03314). Non-enzymatic.
(3) (S)-1-Pyrroline-5-carboxylate <=> L-Proline. L-Proline + NAD+ <=> (S)-1-Pyrroline-5-carboxylate + NADH + H+ (R01248, EC 1.5.1.2). Catalysed by pyrroline-5-carboxylate reductase: proC (MBOE_02410). Alternatively: L-Proline + NADP+ <=> (S)-1-Pyrroline-5-carboxylate + NADPH + H+ (R01251, EC 1.5.1.2). Catalysed by pyrroline-5-carboxylate reductase: proC.
(4) L-Proline <=> (S)-1-Pyrroline-5-carboxylate. L-Proline + Quinone <=> (S)-1-Pyrroline-5-carboxylate + Hydroquinone (R01253, EC 1.5.5.2). Catalysed by proline dehydrogenase: MBOE_28450.

[Serine biosynthesis, glycerate-3P => serine (module M00020, complete in this genome)]
(1) 3-Phospho-D-glycerate <=> 3-Phosphonooxypyruvate. 3-Phospho-D-glycerate + NAD+ <=> 3-Phosphonooxypyruvate + NADH + H+ (R01513, EC 1.1.1.95). Catalysed by D-3-phosphoglycerate dehydrogenase / 2-oxoglutarate reductase: serA_2 (MBOE_51650).
(2) 3-Phosphonooxypyruvate <=> O-Phospho-L-serine. O-Phospho-L-serine + 2-Oxoglutarate <=> 3-Phosphonooxypyruvate + L-Glutamate (R04173, EC 2.6.1.52). Catalysed by phosphoserine aminotransferase: serC (MBOE_22550).
(3) O-Phospho-L-serine <=> L-Serine. O-Phospho-L-serine + H2O <=> L-Serine + Orthophosphate (R00582, EC 3.1.3.3). Catalysed by phosphoserine phosphatase: serB (MBOE_52180).

[Proline biosynthesis, glutamate => proline (module M00015, complete in this genome)]
(1) L-Glutamate <=> L-Glutamyl 5-phosphate. ATP + L-Glutamate <=> ADP + L-Glutamyl 5-phosphate (R00239, EC 2.7.2.11). Catalysed by glutamate 5-kinase: proB (MBOE_33900).
(2) L-Glutamyl 5-phosphate <=> L-Glutamate 5-semialdehyde. L-Glutamate 5-semialdehyde + Orthophosphate + NADP+ <=> L-Glutamyl 5-phosphate + NADPH + H+ (R03313, EC 1.2.1.41). Catalysed by glutamate-5-semialdehyde dehydrogenase: proA (MBOE_33990).
(3) L-Glutamate 5-semialdehyde <=> (S)-1-Pyrroline-5-carboxylate. L-Glutamate 5-semialdehyde <=> (S)-1-Pyrroline-5-carboxylate + H2O (R03314). Non-enzymatic.
(4) (S)-1-Pyrroline-5-carboxylate <=> L-Proline. Reaction R01251 (proC), as in step 3 of module M00972.

[Propanoyl-CoA metabolism, propanoyl-CoA => succinyl-CoA (module M00741, complete in this genome)]
(1) Propanoyl-CoA <=> (S)-Methylmalonyl-CoA. ATP + Propanoyl-CoA + HCO3- <=> ADP + Orthophosphate + (S)-Methylmalonyl-CoA (R01859, EC 6.4.1.3). Catalysed by acetyl-CoA/propionyl-CoA/long-chain acyl-CoA carboxylase, biotin carboxylase, biotin carboxyl carrier protein: MBOE_56280; acetyl-CoA/propionyl-CoA carboxylase carboxyl transferase subunit: MBOE_35980; propionyl-CoA/long-chain acyl-CoA carboxylase carboxyl transferase subunit: MBOE_56200; acyl-CoA carboxylase epsilon subunit: MBOE_56210.
(2) (S)-Methylmalonyl-CoA <=> (R)-Methylmalonyl-CoA. (R)-Methylmalonyl-CoA <=> (S)-Methylmalonyl-CoA (R02765, EC 5.1.99.1). Catalysed by methylmalonyl-CoA/ethylmalonyl-CoA epimerase: mce (MBOE_30530).
(3) (R)-Methylmalonyl-CoA <=> Succinyl-CoA (R00833, EC 5.4.99.2). Catalysed by methylmalonyl-CoA mutase: MBOE_44890, mutA (MBOE_44900); methylmalonyl-CoA mutase, N-terminal domain: MBOE_31060; methylmalonyl-CoA mutase, C-terminal domain: MBOE_31070.

[Dissimilatory nitrate reduction, nitrate => ammonia (module M00530, complete in this genome)]
(1) Nitrate <=> Nitrite. Nitrite + Acceptor + H2O <=> Nitrate + Reduced acceptor (R00798, EC 1.7.99.-). Catalysed by nitrate reductase / nitrite oxidoreductase, alpha subunit: MBOE_04490, MBOE_28100; nitrate reductase / nitrite oxidoreductase, beta subunit: narH_1 (MBOE_04500), narH_2 (MBOE_28110); nitrate reductase gamma subunit: MBOE_04520, narI (MBOE_28130). Alternatively: Nitrate + Hydroquinone <=> Nitrite + Quinone + H2O (R09497, EC 1.7.5.1). Catalysed by nitrate reductase / nitrite oxidoreductase, alpha subunit: MBOE_04490, MBOE_28100; nitrate reductase / nitrite oxidoreductase, beta subunit: narH_1, narH_2; nitrate reductase gamma subunit: MBOE_04520, narI.
(2) Nitrite <=> Ammonia. Ammonia + 3 NAD+ + 2 H2O <=> Nitrite + 3 NADH + 3 H+ (R00787, EC 1.7.1.15). Catalysed by nitrite reductase (NADH) large subunit: nirB (MBOE_15850); nitrite reductase (NADH) small subunit: MBOE_15860.
